One subsystem of Enterobacter-Hormaechei (paromita98/RECONSTRUCTION-OF-GENOME-SCALE-METABOLIC-MODEL), a genome-scale metabolic model of Enterobacter hormaechei: 113 reactions and 10 genes.

- CoA + 3-Oxoadipyl-CoA → Acetyl-CoA + Succinyl-CoA in the cytosol. Succinyl-CoA:acetyl-CoA C-acyltransferase (EC 2.3.1.16), encoded by NZ_CP035385_1_2227437_2228636 or NZ_CP035385_1_3798799_3797633.
- 2 Acetyl-CoA ⇌ CoA + Acetoacetyl-CoA in the cytosol. Acetyl-CoA:acetyl-CoA C-acetyltransferase (EC 2.3.1.16, 2.3.1.9), encoded by NZ_CP035385_1_2227434_2228636 or NZ_CP035385_1_3339826_3338519 or NZ_CP035385_1_3798808_3797645 or NZ_CP035385_1_45857_47017 or NZ_CP035385_1_4611941_4613101.
- NAD + (S)-3-Hydroxybutyryl-CoA ⇌ H+ + NADH + Acetoacetyl-CoA in the cytosol. (S)-3-Hydroxybutanoyl-CoA:NAD+ oxidoreductase (EC 1.1.1.35), encoded by NZ_CP035385_1_3338516_3336381 or NZ_CP035385_1_4609742_4611928.
- Acetyl-CoA + Propionyl-CoA ⇌ CoA + 2-Methylacetoacetyl-CoA in the cytosol. acetyl-CoA:propanoyl-CoA 2-C-acetyltransferase (EC 2.3.1.16), encoded by NZ_CP035385_1_2227437_2228636 or NZ_CP035385_1_3798799_3797633.
- Acetyl-CoA + Butyryl-CoA ⇌ CoA + 3-Oxohexanoyl-CoA in the cytosol. butanoyl-CoA:acetyl-CoA C-butanoyltransferase (EC 2.3.1.16, 2.3.1.9), encoded by NZ_CP035385_1_2227437_2228636 or NZ_CP035385_1_3798799_3797633.
- NAD + (S)-Hydroxyhexanoyl-CoA ⇌ H+ + NADH + 3-Oxohexanoyl-CoA in the cytosol. (S)-Hydroxyhexanoyl-CoA:NAD+ oxidoreductase (EC 1.1.1.35), encoded by NZ_CP035385_1_3338516_3336381 or NZ_CP035385_1_4609742_4611928.
- Acetyl-CoA + Octanoyl-CoA ⇌ CoA + 3-Oxodecanoyl-CoA in the cytosol. Octanoyl-CoA:acetyl-CoA C-acyltransferase (EC 2.3.1.16), encoded by NZ_CP035385_1_2227437_2228636 or NZ_CP035385_1_3798799_3797633.
- NAD + (S)-Hydroxydecanoyl-CoA ⇌ H+ + NADH + 3-Oxodecanoyl-CoA in the cytosol. (S)-Hydroxydecanoyl-CoA:NAD+ oxidoreductase (EC 1.1.1.35), encoded by NZ_CP035385_1_3338516_3336381 or NZ_CP035385_1_4609742_4611928.
- Acetyl-CoA + Myristoyl-CoA ⇌ CoA + 3-Oxopalmitoyl-CoA in the cytosol. myristoyl-CoA:acetylCoA C-myristoyltransferase (EC 2.3.1.16), encoded by NZ_CP035385_1_2227437_2228636 or NZ_CP035385_1_3798799_3797633.
- NAD + (S)-3-Hydroxyhexadecanoyl-CoA ⇌ H+ + NADH + 3-Oxopalmitoyl-CoA in the cytosol. (S)-3-Hydroxyhexadecanoyl-CoA:NAD+ oxidoreductase (EC 1.1.1.35), encoded by NZ_CP035385_1_3338516_3336381 or NZ_CP035385_1_4609742_4611928.
- Acetyl-CoA + Decanoyl-CoA ⇌ CoA + 3-Oxododecanoyl-CoA in the cytosol. Decanoyl-CoA:acetyl-CoA C-acyltransferase (EC 2.3.1.16), encoded by NZ_CP035385_1_2227437_2228636 or NZ_CP035385_1_3798799_3797633.
- NAD + (S)-3-Hydroxydodecanoyl-CoA ⇌ H+ + NADH + 3-Oxododecanoyl-CoA in the cytosol. (S)-3-Hydroxydodecanoyl-CoA:NAD+ oxidoreductase (EC 1.1.1.35), encoded by NZ_CP035385_1_3338516_3336381 or NZ_CP035385_1_4609742_4611928.
- Acetyl-CoA + Hexanoyl-CoA ⇌ CoA + 3-Oxooctanoyl-CoA in the cytosol. Hexanoyl-CoA:acetyl-CoA C-acyltransferase (EC 2.3.1.16), encoded by NZ_CP035385_1_2227437_2228636 or NZ_CP035385_1_3798799_3797633.
- NAD + (S)-Hydroxyoctanoyl-CoA ⇌ H+ + NADH + 3-Oxooctanoyl-CoA in the cytosol. (S)-Hydroxyoctanoyl-CoA:NAD+ oxidoreductase (EC 1.1.1.35), encoded by NZ_CP035385_1_3338516_3336381 or NZ_CP035385_1_4609742_4611928.
- CoA + Benzoyl acetyl-CoA ⇌ H+ + Acetyl-CoA + Benzoyl-CoA in the cytosol. rxn03796 (EC 2.3.1.16), encoded by NZ_CP035385_1_2227437_2228636 or NZ_CP035385_1_3798799_3797633.
- Acetyl-CoA + Acyl-CoA ⇌ CoA + 3-Oxoacyl-CoA in the cytosol. Acyl-CoA:acetyl-CoA C-acyltransferase (EC 2.3.1.16), encoded by NZ_CP035385_1_2227437_2228636 or NZ_CP035385_1_3798799_3797633.
- NAD + (S)-3-Hydroxyacyl-CoA ⇌ H+ + NADH + 3-Oxoacyl-CoA in the cytosol. (3S)-3-Hydroxyacyl-CoA:NAD+ oxidoreductase (EC 1.1.1.35), encoded by NZ_CP035385_1_3338516_3336381 or NZ_CP035385_1_4609742_4611928.
- Acetyl-CoA + Lauroyl-CoA ⇌ CoA + 3-Oxotetradecanoyl-CoA in the cytosol. Lauroyl-CoA:acetyl-CoA C-acyltransferase (EC 2.3.1.16), encoded by NZ_CP035385_1_2227437_2228636 or NZ_CP035385_1_3798799_3797633.
- H+ + NADH + 3-Oxotetradecanoyl-CoA → NAD + (S)-3-Hydroxytetradecanoyl-CoA in the cytosol. (S)-3-Hydroxytetradecanoyl-CoA:NAD+ oxidoreductase (EC 1.1.1.35), encoded by NZ_CP035385_1_3338516_3336381 or NZ_CP035385_1_4609742_4611928.
- (S)-3-Hydroxytetradecanoyl-CoA ⇌ H2O + (2E)-Tetradecenoyl-CoA in the cytosol. (S)-3-Hydroxytetradecanoyl-CoA hydro-lyase (EC 4.2.1.17), encoded by NZ_CP035385_1_3338516_3336381 or NZ_CP035385_1_4609742_4611928.
- H+ + FAD + Myristoyl-CoA ⇌ FADH2 + (2E)-Tetradecenoyl-CoA in the cytosol. Tetradecanoyl-CoA:(acceptor) 2,3-oxidoreductase (EC 1.3.8.8), encoded by NZ_CP035385_1_874899_872458.
- Acetyl-CoA + OPC6-CoA ⇌ CoA + 3-Oxo-OPC8-CoA in the cytosol. rxn07681 (EC 2.3.1.16), encoded by NZ_CP035385_1_2227437_2228636 or NZ_CP035385_1_3798799_3797633.
- NAD + 3-Hydroxy-OPC8-CoA ⇌ H+ + NADH + 3-Oxo-OPC8-CoA in the cytosol. rxn07680 (EC 1.1.1.35), encoded by NZ_CP035385_1_3338516_3336381 or NZ_CP035385_1_4609742_4611928.
- Acetyl-CoA + OPC4-CoA ⇌ CoA + 3-Oxo-OPC6-CoA in the cytosol. rxn07685 (EC 2.3.1.16), encoded by NZ_CP035385_1_2227437_2228636 or NZ_CP035385_1_3798799_3797633.
- NAD + 3-Hydroxy-OPC6-CoA ⇌ H+ + NADH + 3-Oxo-OPC6-CoA in the cytosol. rxn07684 (EC 1.1.1.35), encoded by NZ_CP035385_1_3338516_3336381 or NZ_CP035385_1_4609742_4611928.
- Acetyl-CoA + (+)-7-Isojasmonic acid CoA ⇌ CoA + 3-Oxo-OPC4-CoA in the cytosol. rxn07689 (EC 2.3.1.16), encoded by NZ_CP035385_1_2227437_2228636 or NZ_CP035385_1_3798799_3797633.
- NAD + 3-Hydroxy-OPC4-CoA ⇌ H+ + NADH + 3-Oxo-OPC4-CoA in the cytosol. rxn07688 (EC 1.1.1.35), encoded by NZ_CP035385_1_3338516_3336381 or NZ_CP035385_1_4609742_4611928.
- Acetyl-CoA + (4Z,7Z,10Z,13Z,16Z,19Z)-Docosahexaenoyl-CoA ⇌ CoA + (6Z,9Z,12Z,15Z,18Z,21Z)-3-Oxotetracosahexa-6,9,12,15,18,21-enoyl-CoA in the cytosol. rxn07727 (EC 2.3.1.16), encoded by NZ_CP035385_1_2227437_2228636 or NZ_CP035385_1_3798799_3797633.
- NAD + (6Z,9Z,12Z,15Z,18Z,21Z)-3-Hydroxytetracosahexa-6,9,12,15,18,21- enoyl-CoA ⇌ H+ + NADH + (6Z,9Z,12Z,15Z,18Z,21Z)-3-Oxotetracosahexa-6,9,12,15,18,21-enoyl-CoA in the cytosol. rxn07726 (EC 1.1.1.35, 1.1.1.211), encoded by NZ_CP035385_1_3338516_3336381 or NZ_CP035385_1_4609742_4611928.
- Acetyl-CoA + (4Z,7Z,10Z,13Z,16Z)-Docosapentaenoyl-CoA ⇌ CoA + (6Z,9Z,12Z,15Z,18Z)-3-Oxotetracosapenta-6,9,12,15,18-enoyl-CoA in the cytosol. rxn07743 (EC 2.3.1.16), encoded by NZ_CP035385_1_2227437_2228636 or NZ_CP035385_1_3798799_3797633.
- NAD + (6Z,9Z,12Z,15Z,18Z)-3-Hydroxytetracosapenta-6,9,12,15,18-enoyl-CoA ⇌ H+ + NADH + (6Z,9Z,12Z,15Z,18Z)-3-Oxotetracosapenta-6,9,12,15,18-enoyl-CoA in the cytosol. rxn07742 (EC 1.1.1.35, 1.1.1.211), encoded by NZ_CP035385_1_3338516_3336381 or NZ_CP035385_1_4609742_4611928.
- CoA + 7-Methyl-3-oxo-6-octenoyl-CoA ⇌ Acetyl-CoA + 5-Methylhex-4-enoyl-CoA in the cytosol. 7-methyl-3-oxo-6-octenoyl-CoA:acetyl-CoA C-acyltransferase (EC 2.3.1.16), encoded by NZ_CP035385_1_2227437_2228636 or NZ_CP035385_1_3798799_3797633.
- CoA + 5-Methyl-3-oxo-4-hexenoyl-CoA ⇌ H+ + Acetyl-CoA + Dimethylacryloyl-CoA in the cytosol. 3-methylcrotonyl-CoA:acetyl-CoA C-acyltransferase (EC 2.3.1.16), encoded by NZ_CP035385_1_2227437_2228636 or NZ_CP035385_1_3798799_3797633.
- 3-Hydroxyisovaleryl-CoA ⇌ H2O + H+ + Dimethylacryloyl-CoA in the cytosol. 3-Hydroxyisopentyl-CoA hydro-lyase (EC 4.2.1.17), encoded by NZ_CP035385_1_3338516_3336381 or NZ_CP035385_1_4609742_4611928.
- ATP + CoA + Butyrate → PPi + H+ + AMP + Butyryl-CoA in the cytosol. Butanoate:CoA ligase (AMP-forming) (EC 6.2.1.3), no gene assigned.
- ATP + CoA + Palmitate → PPi + H+ + AMP + Palmitoyl-CoA in the cytosol. Palmitate:CoA ligase (AMP-forming) (EC 6.2.1.3), no gene assigned.
- H+ + FAD + Palmitoyl-CoA → FADH2 + (2E)-Hexadecenoyl-CoA in the cytosol. Palmitoyl-CoA:oxygen 2-oxidoreductase (EC 1.3.8.8), encoded by NZ_CP035385_1_874899_872458.
- (S)-3-Hydroxyhexadecanoyl-CoA ⇌ H2O + (2E)-Hexadecenoyl-CoA in the cytosol. (S)-3-Hydroxyhexadecanoyl-CoA hydro-lyase (EC 4.2.1.17), encoded by NZ_CP035385_1_3338516_3336381 or NZ_CP035385_1_4609742_4611928.
- O2 + 2 Isobutyryl-CoA → 2 H2O + 2 Methacrylyl-CoA in the cytosol. 2-Methylpropanoyl-CoA:oxygen 2,3-oxidoreductase (EC 1.3.8.1), no gene assigned.
- H2O + Methacrylyl-CoA ⇌ (S)-3-Hydroxyisobutyryl-CoA in the cytosol. (S)-3-Hydroxyisobutyryl-CoA hydro-lyase (EC 4.2.1.17), encoded by NZ_CP035385_1_3338516_3336381 or NZ_CP035385_1_4609742_4611928.
- H2O + H+ + Methacrylyl-CoA ⇌ 3-Hydroxyisobutyryl-CoA in the cytosol. Enoyl-CoA hydratase (EC 4.2.1.17), encoded by NZ_CP035385_1_3338516_3336381 or NZ_CP035385_1_4609742_4611928.
- (S)-3-Hydroxybutyryl-CoA ⇌ H2O + Crotonyl-CoA in the cytosol. (S)-3-Hydroxybutanoyl-CoA hydro-lyase (EC 4.2.1.150), no gene assigned.
- Crotonyl-CoA + FADH2 → H+ + FAD + Butyryl-CoA in the cytosol. Butanoyl-CoA:oxygen 2-oxidoreductase (EC 1.3.8.1), no gene assigned.
- (R)-3-Hydroxybutanoyl-CoA ⇌ H2O + Crotonyl-CoA in the cytosol. (3R)-3-Hydroxybutanoyl-CoA hydro-lyase (EC 4.2.1.150), no gene assigned.
- H2O + H+ + Crotonyl-CoA ⇌ 3-Hydroxybutanoyl-CoA in the cytosol. rxn03874 (EC 4.2.1.150), no gene assigned.
- 3-Hydroxypropanoyl-CoA ⇌ H2O + Acrylyl-CoA in the cytosol. 3-Hydroxypropionyl-CoA hydro-lyase (EC 4.2.1.17), encoded by NZ_CP035385_1_3338516_3336381 or NZ_CP035385_1_4609742_4611928.
- O2 + 2 2-Methylbutyryl-CoA → 2 H2O + 2 Tiglyl-CoA in the cytosol. (S)-2-methylbutanoyl-CoA:oxygen 2,3-oxidoreductase (EC 1.3.8.1), no gene assigned.
- 2-methyl-3-hydroxy-butyryl-CoA ⇌ H2O + Tiglyl-CoA in the cytosol. (2S,3S)-3-Hydroxy-2-methylbutanoyl-CoA hydro-liase (EC 4.2.1.17), encoded by NZ_CP035385_1_3338516_3336381 or NZ_CP035385_1_4609742_4611928.
- H2O + H+ + Tiglyl-CoA ⇌ 3-Hydroxy-2-methyl-butyryl-CoA in the cytosol. Enoyl-CoA-hydratase-1 (EC 4.2.1.17), encoded by NZ_CP035385_1_3338516_3336381 or NZ_CP035385_1_4609742_4611928.
- (3Z)-Dodecenoyl-CoA ⇌ H+ + (2E)-Dodecenoyl-CoA in the cytosol. 3-cis-Dodecenoyl-CoA delta3-cis-delta2-trans-isomerase (EC 5.3.3.8), encoded by NZ_CP035385_1_3338516_3336381 or NZ_CP035385_1_4609742_4611928.
- H+ + FAD + Lauroyl-CoA ⇌ FADH2 + (2E)-Dodecenoyl-CoA in the cytosol. Lauroyl-CoA:(acceptor) 2,3-oxidoreductase (EC 1.3.8.8), encoded by NZ_CP035385_1_874899_872458.
- (S)-3-Hydroxydodecanoyl-CoA ⇌ H2O + (2E)-Dodecenoyl-CoA in the cytosol. (S)-3-Hydroxydodecanoyl-CoA hydro-lyase (EC 4.2.1.17), encoded by NZ_CP035385_1_3338516_3336381 or NZ_CP035385_1_4609742_4611928.
- (S)-Hydroxydecanoyl-CoA ⇌ H2O + (2E)-Decenoyl-CoA in the cytosol. (S)-Hydroxydecanoyl-CoA hydro-lyase (EC 4.2.1.17), encoded by NZ_CP035385_1_3338516_3336381 or NZ_CP035385_1_4609742_4611928.
- H+ + FAD + Decanoyl-CoA ⇌ FADH2 + (2E)-Decenoyl-CoA in the cytosol. Decanoyl-CoA:(acceptor) 2,3-oxidoreductase (EC 1.3.8.8), encoded by NZ_CP035385_1_874899_872458.
- (S)-Hydroxyoctanoyl-CoA ⇌ H2O + (2E)-Octenoyl-CoA in the cytosol. (S)-Hydroxyoctanoyl-CoA hydro-lyase (EC 4.2.1.17), encoded by NZ_CP035385_1_3338516_3336381 or NZ_CP035385_1_4609742_4611928.
- H+ + FAD + Octanoyl-CoA ⇌ FADH2 + (2E)-Octenoyl-CoA in the cytosol. Octanoyl-CoA:oxygen 2-oxidoreductase (EC 1.3.8.8), encoded by NZ_CP035385_1_874899_872458.
- (S)-Hydroxyhexanoyl-CoA ⇌ H2O + (2E)-Hexenoyl-CoA in the cytosol. (S)-Hydroxyhexanoyl-CoA hydro-lyase (EC 4.2.1.17), encoded by NZ_CP035385_1_3338516_3336381 or NZ_CP035385_1_4609742_4611928.
- H+ + FAD + Hexanoyl-CoA ⇌ FADH2 + (2E)-Hexenoyl-CoA in the cytosol. Hexanoyl-CoA:(acceptor) 2,3-oxidoreductase (EC 1.3.8.8), encoded by NZ_CP035385_1_874899_872458.
- cis,cis-3,6-Dodecadienoyl-CoA ⇌ trans,cis-Lauro-2,6-dienoyl-CoA in the cytosol. cis,cis-3,6-Dodecadienoyl-CoA delta3-cis-delta2-trans-isomerase (EC 5.3.3.8), encoded by NZ_CP035385_1_3338516_3336381 or NZ_CP035385_1_4609742_4611928.
- NAD + 3alpha,7alpha,24-Trihydroxy-5beta-cholestanoyl-CoA ⇌ H+ + NADH + 3alpha,7alpha-Dihydroxy-5beta-24-oxocholestanoyl-CoA in the cytosol. 3alpha,7alpha,24-trihydroxy-5beta-cholestanoyl-CoA:NAD+ oxidoreductase (EC 1.1.1.35), encoded by NZ_CP035385_1_3338516_3336381 or NZ_CP035385_1_4609742_4611928.
- CoA + 3alpha,7alpha-Dihydroxy-5beta-24-oxocholestanoyl-CoA → Propionyl-CoA + Chenodeoxyglycocholoyl-CoA in the cytosol. acetyl-CoA C-acyltransferase, putative / 3-ketoacyl-CoA thiolase, putative (EC 2.3.1.16), encoded by NZ_CP035385_1_2227437_2228636 or NZ_CP035385_1_3798799_3797633.
- NAD + 3alpha,7alpha,12alpha,24-Tetrahydroxy-5beta-cholestanoyl-CoA ⇌ H+ + NADH + 3alpha,7alpha,12alpha-Trihydroxy-5beta-24-oxocholestanoyl-CoA in the cytosol. 3alpha,7alpha,12alpha,24-tetrahydroxy-5beta-cholestanoyl-CoA:NAD+ oxidoreductase (EC 1.1.1.35), encoded by NZ_CP035385_1_3338516_3336381 or NZ_CP035385_1_4609742_4611928.
- NAD + (24R,25R)-3alpha,7alpha,12alpha,24-Tetrahydroxy-5beta-cholestan-26- oyl-CoA ⇌ H+ + NADH + 3alpha,7alpha,12alpha-Trihydroxy-5beta-24-oxocholestanoyl-CoA in the cytosol. 3alpha,7alpha,12alpha,24-tetrahydroxy-5beta-cholestanoyl-CoA:NAD+ oxidoreductase (EC 1.1.1.35), encoded by NZ_CP035385_1_3338516_3336381 or NZ_CP035385_1_4609742_4611928.
- NAD + (Hydroxymethylphenyl)succinyl-CoA ⇌ H+ + NADH + Benzoylsuccinyl-CoA in the cytosol. (3S)-3-Hydroxyacyl-CoA:NAD+ oxidoreductase (EC 1.1.1.35), encoded by NZ_CP035385_1_3338516_3336381 or NZ_CP035385_1_4609742_4611928.
- H2O + cis-2-Methyl-5-isopropylhexa-2,5-dienoyl-CoA ⇌ 3-Hydroxy-2,6-dimethyl-5-methylene-heptanoyl-CoA in the cytosol. cis-2-Methyl-5-isopropylhexa-2,5-dienoyl-CoA hydro-lyase (EC 4.2.1.17), encoded by NZ_CP035385_1_3338516_3336381 or NZ_CP035385_1_4609742_4611928.
- H2O + trans-2-Methyl-5-isopropylhexa-2,5-dienoyl-CoA ⇌ 3-Hydroxy-2,6-dimethyl-5-methylene-heptanoyl-CoA in the cytosol. trans-2-Methyl-5-isopropylhexa-2,5-dienoyl-CoA hydro-lyase (EC 4.2.1.17), encoded by NZ_CP035385_1_3338516_3336381 or NZ_CP035385_1_4609742_4611928.
- H+ + NADH + 3-Oxoadipyl-CoA → NAD + (3S)-3-Hydroxyadipyl-CoA in the cytosol. (S)-3-hydroxyacyl-CoA:NAD+ oxidoreductase (EC 1.1.1.35), encoded by NZ_CP035385_1_3338516_3336381 or NZ_CP035385_1_4609742_4611928.
- H2O + 5-Carboxy-2-pentenoyl-CoA ⇌ H+ + (3S)-3-Hydroxyadipyl-CoA in the cytosol. (3S)-3-hydroxyacyl-CoA hydro-lyase (EC 4.2.1.17), encoded by NZ_CP035385_1_3338516_3336381 or NZ_CP035385_1_4609742_4611928.
- ATP + CoA + fa1 → PPi + AMP + fa1coa in the cytosol. FACOAL140(ISO) (EC 6.2.1.3), no gene assigned.
- ATP + CoA + fa4 → PPi + AMP + fa4coa in the cytosol. FACOAL150(anteiso) (EC 6.2.1.3), no gene assigned.
- ATP + CoA + fa3 → PPi + AMP + fa3coa in the cytosol. FACOAL150(ISO) (EC 6.2.1.3), no gene assigned.
- ATP + CoA + fa6 → PPi + AMP + fa6coa in the cytosol. FACOAL160(ISO) (EC 6.2.1.3), no gene assigned.
- ATP + CoA + fa12 → PPi + AMP + fa12coa in the cytosol. FACOAL170(anteiso) (EC 6.2.1.3), no gene assigned.
- ATP + CoA + fa11 → PPi + AMP + fa11coa in the cytosol. FACOAL170(ISO) (EC 6.2.1.3), no gene assigned.
- ATP + CoA + Myristic acid → PPi + H+ + AMP + Myristoyl-CoA in the cytosol. acyl-coenzyme A ligase (EC 6.2.1.3), no gene assigned.
- (S)-3-Hydroxyacyl-CoA ⇌ H2O + trans-2-Enoyl-CoA in the cytosol. (3S)-3-Hydroxyacyl-CoA hydro-lyase (EC 4.2.1.17), encoded by NZ_CP035385_1_3338516_3336381 or NZ_CP035385_1_4609742_4611928.
- (R)-3-Hydroxyacyl-CoA ⇌ H2O + cis-2,3-Dehydroacyl-CoA in the cytosol. (3R)-3-Hydroxyacyl-CoA hydro-lyase (EC 4.2.1.17), encoded by NZ_CP035385_1_3338516_3336381 or NZ_CP035385_1_4609742_4611928.
- 3-Hydroxy-OPC8-CoA ⇌ H2O + trans-2-Enoyl-OPC8-CoA in the cytosol. rxn07679 (EC 4.2.1.17), encoded by NZ_CP035385_1_3338516_3336381 or NZ_CP035385_1_4609742_4611928.
- 3-Hydroxy-OPC6-CoA ⇌ H2O + trans-2-Enoyl-OPC6-CoA in the cytosol. rxn07683 (EC 4.2.1.17), encoded by NZ_CP035385_1_3338516_3336381 or NZ_CP035385_1_4609742_4611928.
- 3-Hydroxy-OPC4-CoA ⇌ H2O + trans-2-Enoyl-OPC4-CoA in the cytosol. rxn07687 (EC 4.2.1.17), encoded by NZ_CP035385_1_3338516_3336381 or NZ_CP035385_1_4609742_4611928.
- H2O + (2E)-5-Methylhexa-2,4-dienoyl-CoA ⇌ 3-Hydroxy-5-methylhex-4-enoyl-CoA in the cytosol. 3-hydroxy-5-methylhex-4-enoyl-CoA hydro-lyase (EC 4.2.1.17), encoded by NZ_CP035385_1_3338516_3336381 or NZ_CP035385_1_4609742_4611928.
- NAD + 3-Hydroxy-5-methylhex-4-enoyl-CoA ⇌ H+ + NADH + 5-Methyl-3-oxo-4-hexenoyl-CoA in the cytosol. 3-hydroxy-5-methylhex-4-enoyl-CoA:NAD+ oxidoreductase (EC 1.1.1.35), encoded by NZ_CP035385_1_3338516_3336381 or NZ_CP035385_1_4609742_4611928.
- (S)-3-Hydroxyoctadecanoyl-CoA ⇌ H2O + (2E)-Octadecenoyl-CoA in the cytosol. 3-hydroxyacyl-CoA dehydratase (3-hydroxyoctadecanoyl-CoA) (EC 4.2.1.17), encoded by NZ_CP035385_1_3338516_3336381 or NZ_CP035385_1_4609742_4611928.
- ATP [cytosol] + CoA [cytosol] + H+ [extracellular space] + Decanoate [extracellular space] → PPi [cytosol] + 2 H+ [cytosol] + AMP [cytosol] + Decanoyl-CoA [cytosol]. fatty-acid-CoA ligase (decanoate transport via vectoral Co-A coupling) (EC 6.2.1.3), no gene assigned.
- ATP [cytosol] + CoA [cytosol] + H+ [extracellular space] + ddca [extracellular space] → PPi [cytosol] + 2 H+ [cytosol] + AMP [cytosol] + Lauroyl-CoA [cytosol]. fatty-acid-CoA ligase (dodecanoate transport via vectoral Co-A coupling) (EC 6.2.1.3), no gene assigned.
- ATP [cytosol] + CoA [cytosol] + H+ [extracellular space] + Myristic acid [extracellular space] → PPi [cytosol] + 2 H+ [cytosol] + AMP [cytosol] + Myristoyl-CoA [cytosol]. fatty-acid-CoA ligase (tetradecanoate transport via vectoral Co-A coupling) (EC 6.2.1.3), no gene assigned.
- ATP [cytosol] + CoA [cytosol] + H+ [extracellular space] + tetradecenoate [extracellular space] → PPi [cytosol] + H+ [cytosol] + AMP [cytosol] + Tetradecenoyl-CoA [cytosol]. fatty-acid-CoA ligase (tetradecenoate transport via vectoral Co-A coupling) (EC 6.2.1.3), no gene assigned.
- Tetradecenoyl-CoA → H+ + (2E)-Tetradecenoyl-CoA in the cytosol. tetradecenoyl-coa cis-trans isomerization (EC 5.3.3.8), encoded by NZ_CP035385_1_3338516_3336381 or NZ_CP035385_1_4609742_4611928.
- ATP [cytosol] + CoA [cytosol] + H+ [extracellular space] + Palmitate [extracellular space] → PPi [cytosol] + 2 H+ [cytosol] + AMP [cytosol] + Palmitoyl-CoA [cytosol]. fatty-acid-CoA ligase (hexadecanoate transport via vectoral Co-A coupling) (EC 6.2.1.3), no gene assigned.
- ATP [cytosol] + CoA [cytosol] + H+ [extracellular space] + hexadecenoate [extracellular space] → PPi [cytosol] + H+ [cytosol] + AMP [cytosol] + Hexadecenoyl-CoA [cytosol]. fatty-acid-CoA ligase (hexadecenoate transport via vectoral Co-A coupling) (EC 6.2.1.3), no gene assigned.
- Hexadecenoyl-CoA → H+ + (2E)-Hexadecenoyl-CoA in the cytosol. hexadecenoyl-coa cis-trans isomerization (EC 5.3.3.8), encoded by NZ_CP035385_1_3338516_3336381 or NZ_CP035385_1_4609742_4611928.
- ATP [cytosol] + CoA [cytosol] + H+ [extracellular space] + ocdca [extracellular space] → PPi [cytosol] + 2 H+ [cytosol] + AMP [cytosol] + strcoa [cytosol]. fatty-acid-CoA ligase (octadecanoate transport via vectoral Co-A coupling) (EC 6.2.1.3), no gene assigned.
- ATP [cytosol] + CoA [cytosol] + H+ [extracellular space] + octadecenoate [extracellular space] → PPi [cytosol] + H+ [cytosol] + AMP [cytosol] + Octadecenoyl-CoA [cytosol]. fatty-acid-CoA ligase (octadecenoate transport via vectoral Co-A coupling) (EC 6.2.1.3), no gene assigned.
- Octadecenoyl-CoA → (2E)-Octadecenoyl-CoA in the cytosol. Octadecenoyl-coa cis-trans isomerization (EC 5.3.3.8), encoded by NZ_CP035385_1_3338516_3336381 or NZ_CP035385_1_4609742_4611928.
- ATP [cytosol] + CoA [cytosol] + H+ [extracellular space] + Hexanoate [extracellular space] → PPi [cytosol] + 2 H+ [cytosol] + AMP [cytosol] + Hexanoyl-CoA [cytosol]. fatty-acid-CoA ligase (hexanoate transport via vectoral Co-A coupling) (EC 6.2.1.3), no gene assigned.
- ATP [cytosol] + CoA [cytosol] + H+ [extracellular space] + octanoate [extracellular space] → PPi [cytosol] + 2 H+ [cytosol] + AMP [cytosol] + Octanoyl-CoA [cytosol]. fatty-acid-CoA ligase (octanoate transport via vectoral Co-A coupling) (EC 6.2.1.3), no gene assigned.
- NAD + (S)-3-Hydroxyoctadecanoyl-CoA → H+ + NADH + 3-Oxostearoyl-CoA in the cytosol. 3-hydroxyacyl-CoA dehydrogenase (3-oxooctadecanoyl-CoA) (EC 1.1.1.35), encoded by NZ_CP035385_1_3338516_3336381 or NZ_CP035385_1_4609742_4611928.
- CoA + 3-Oxostearoyl-CoA → H+ + Acetyl-CoA + Palmitoyl-CoA in the cytosol. 3-ketoacyl-CoA thiolase (EC 2.3.1.16), encoded by NZ_CP035385_1_2227437_2228636 or NZ_CP035385_1_3798799_3797633.
- ATP + CoA + octanoate → PPi + H+ + AMP + Octanoyl-CoA in the cytosol. octanoyl-CoA ligase (EC 6.2.1.3), no gene assigned.
- ATP + CoA + octadecynoate → PPi + AMP + Octadecynoyl-CoA in the cytosol. fatty-acid--CoA ligase (octadecynoate) (EC 6.2.1.3), no gene assigned.
- ATP + CoA + ocdca → PPi + H+ + AMP + strcoa in the cytosol. acyl-coenzyme A ligase (EC 6.2.1.3), no gene assigned.
- ATP + CoA + ddca → PPi + H+ + AMP + Lauroyl-CoA in the cytosol. acyl-coenzyme A ligase (EC 6.2.1.3), no gene assigned.
- ATP + CoA + Decanoate → PPi + H+ + AMP + Decanoyl-CoA in the cytosol. fatty-acid--CoA ligase (decanoate), peroxisomal (EC 6.2.1.3), no gene assigned.
- ATP + CoA + Fatty acid (Iso-C16:1) ⇌ PPi + H+ + AMP + Iso-C16:1 CoA in the cytosol. fatty-acid--CoA ligase (Iso-C16:1) (EC 6.2.1.3), no gene assigned.
- ATP + CoA + Fatty acid (Anteiso-C17:1) ⇌ PPi + H+ + AMP + Anteiso-C17:1 CoA in the cytosol. fatty-acid--CoA ligase (anteiso-C17:1) (EC 6.2.1.3), no gene assigned.
- ATP + CoA + Fatty acid (Iso-C17:1) ⇌ PPi + H+ + AMP + Iso-C17:1 CoA in the cytosol. fatty-acid--CoA ligase (Iso-C17:1) (EC 6.2.1.3), no gene assigned.
- ATP + CoA + fa1 → PPi + AMP + Iso-C14:0 CoA in the cytosol. fatty-acid--CoA ligase (Iso-C14:0) (EC 6.2.1.3), no gene assigned.
- ATP + CoA + fa4 → PPi + AMP + Anteiso-C15:0 CoA in the cytosol. fatty-acid--CoA ligase (anteiso-C15:0) (EC 6.2.1.3), no gene assigned.
- ATP + CoA + fa3 → PPi + AMP + Iso-C15:0 CoA in the cytosol. fatty-acid--CoA ligase (Iso-C15:0) (EC 6.2.1.3), no gene assigned.
- ATP + CoA + fa6 → PPi + AMP + Iso-C16:0 CoA in the cytosol. fatty-acid--CoA ligase (Iso-C16:0) (EC 6.2.1.3), no gene assigned.
- ATP + CoA + fa11 → PPi + AMP + Iso-C17:0 CoA in the cytosol. fatty-acid--CoA ligase (Iso-C17:0) (EC 6.2.1.3), no gene assigned.
- ATP + CoA + Oleate → PPi + H+ + AMP + cis-octadec-9-enoyl-coa in the cytosol. acyl coa transferase (c18:1(c9)) (EC 6.2.1.3), no gene assigned.
- NAD + (2R)-3-hydroxy-2-methylpropanoate ⇌ H+ + NADH + (2S)-2-methyl-3-oxopropanoate in the cytosol. 3-Hydroxy-2-methylpropanoate:NAD+ oxidoreductase (EC 1.1.1.35), encoded by NZ_CP035385_1_3338516_3336381 or NZ_CP035385_1_4609742_4611928.

Genes: NZ_CP035385_1_2227434_2228636, NZ_CP035385_1_3339826_3338519, NZ_CP035385_1_3798808_3797645, NZ_CP035385_1_45857_47017, NZ_CP035385_1_4611941_4613101, NZ_CP035385_1_2227437_2228636, NZ_CP035385_1_3798799_3797633, NZ_CP035385_1_874899_872458, NZ_CP035385_1_3338516_3336381, NZ_CP035385_1_4609742_4611928

Subsystem: oleate beta-oxidation